1307.4627 (emmamglass/PATHGENN): Porphyrin and chlorophyll metabolism
Organism: Streptococcus suis
7 reactions and 12 genes.
The model file names no subsystems; reactions are grouped by the subsystem or pathway that their identifiers have in BiGG, VMH, KEGG or MetaCyc, so a group may be only a fragment of its pathway.
The model names genes by KEGG entries, such as kal:KALB_1452. These are probably homologs, not this organism's own genes.

reaction | equation | compartment | EC | gene rule | PMID
rxn37661_c: Anaerobic Cobalt Chelatase | Co2+ + Sirohydrochlorin ⇌ Cobalt-precorrin 2 + 2 H+ | cytosol | 4.99.1.3 | kal:KALB_1452 | -
rxn03540_c: adenosylcobyric acid synthase (glutamine-hydrolysing) | Adenosyl cobyrinate diamide + 4 H2O + 4 ATP + 4 L-Glutamine ⇌ Adenosylcobyric acid + 4 ADP + 4 Phosphate + 4 L-Glutamate + 4 H+ | cytosol | 6.3.5.10 | mwo:MWSIV6_1163 | -
rxn07587_c: S-Adenosyl-L-Methionine:Cobalt-Precorrin-5B (C1)-Methyltransferase | Cobalt-precorrin 5B + S-Adenosyl-L-methionine ⇌ Cobalt-precorrin 6 + S-Adenosyl-homocysteine + H+ | cytosol | 2.1.1.195 | fpr:FP2_02770 or fpa:FPR_29210 or pth:PTH_0951 | -
rxn38136_c: (S)-4-Amino-5-oxopentanoate 4,5-aminomutase | L-Glutamate1-semialdehyde ⇌ 5-Aminolevulinate | cytosol | 5.4.3.8 | tum:CBW65_04370 | -
rxn38087_c: CobT | Dimethylbenzimidazole + Nicotinate ribonucleotide ⇌ H+ + Niacin + alpha-Ribazole 5'-phosphate | cytosol | 2.4.2.21 | bpl:BURPS1106A_1037 or bpsa:BBU_1201 | -
rxn03150_c: alpha-ribazole 5-phosphate phosphatase | alpha-Ribazole 5'-phosphate + H2O → alpha-Ribazole + Phosphate | cytosol | 3.1.3.73 | thep:DYI95_010310 or bpro:PMF13cell1_03450 or cig:E7741_09155 | -
rxn32318_c: Coproporphyrinogen-Iii:S-Adenosyl-L-Methionine Oxidoreductase(Decarboxylating) | CoproporphyrinogenIII + 2 S-Adenosyl-L-methionine ⇌ ProtoporphyrinogenIX + 2 5'-Deoxyadenosine + 2 CO2 + 2 L-Methionine | cytosol | 1.3.98.3, 1.3.99.22 | bwh:A9C19_05950 | -

Genes: kal:KALB_1452, mwo:MWSIV6_1163, thep:DYI95_010310, bpro:PMF13cell1_03450, cig:E7741_09155, fpr:FP2_02770, fpa:FPR_29210, pth:PTH_0951, tum:CBW65_04370, bpl:BURPS1106A_1037, bpsa:BBU_1201, bwh:A9C19_05950